Transport reactions in Homo sapiens (part 17 of 25)
Subsystem of Generic genome-scale metabolic model of Homo sapiens (QuantitativeBiology/ai-hackathon-humangem), a genome-scale metabolic model of Homo sapiens. It holds 4018 reactions and 538 genes.

2446. transport of (+)-alpha-pinene (cytosol to extracellular) (MAR08600)
   (+)-alpha-pinene [cytosol] <-> (+)-alpha-pinene [extracellular]
   MetaNetX MNXR95896

2447. transport of alpha-pinene-oxide (cytosol to extracellular) (MAR08602)
   alpha-pinene-oxide [cytosol] <-> alpha-pinene-oxide [extracellular]
   MetaNetX MNXR95884

2448. transport of aquacob(III)alamin (cytosol to extracellular) (MAR08612)
   aquacob(III)alamin [extracellular] -> aquacob(III)alamin [cytosol]
   MetaNetX MNXR95905

2449. transport of cob(II)alamin (cytosol to mitochondria) (MAR08614)
   cob(II)alamin [cytosol] -> cob(II)alamin [mitochondria]
   Genes: MMAA

2450. transport of N-acetyl-L-aspartate (cytosol to mitochondria) (MAR08627)
   N-acetyl-L-aspartate [mitochondria] -> N-acetyl-L-aspartate [cytosol]
   MetaNetX MNXR138648

2451. Transport of N-Acetyl-L-Aspartate (MAR10390)
   3 Na+ [cytosol] + N-acetyl-L-aspartate [cytosol] <-> 3 Na+ [extracellular] + N-acetyl-L-aspartate [extracellular]
   Evidence: PMID 15836629
   Rhea 71947; MetaNetX MNXR159738

2452. transport of cytosine (cytosol to extracellular) (MAR08636)
   cytosine [cytosol] <-> cytosine [extracellular]
   Genes: SLC29A2
   Rhea 76639; MetaNetX MNXR96928

2453. transport of se-adenosylselenomethionine (cytosol to nucleus) (MAR08638)
   se-adenosylselenomethionine [cytosol] <-> se-adenosylselenomethionine [nucleus]
   MetaNetX MNXR104304

2454. transport of se-adenosyl-L-selenohomocysteine (cytosol to nucleus) (MAR08642)
   se-adenosyl-L-selenohomocysteine [cytosol] <-> se-adenosyl-L-selenohomocysteine [nucleus]
   MetaNetX MNXR104303

2455. transport of carbamoyl-phosphate (cytosol to endoplasmic reticulum) (MAR08651)
   carbamoyl-phosphate [cytosol] + Pi [cytosol] + PPi [cytosol] <-> carbamoyl-phosphate [endoplasmic reticulum] + Pi [endoplasmic reticulum] + PPi [endoplasmic reticulum]

2456. transport of calcitroic acid (cytosol to mitochondria) (MAR08655)
   calcitroic acid [mitochondria] -> calcitroic acid [cytosol]
   MetaNetX MNXR96491

2457. transport of calcitroic acid (cytosol to extracellular) (MAR08656)
   calcitroic acid [cytosol] -> calcitroic acid [extracellular]
   MetaNetX MNXR96491

2458. transport of CO2 (cytosol to Golgi apparatus) (MAR08673)
   CO2 [cytosol] <-> CO2 [Golgi apparatus]
   Rhea 74891; MetaNetX MNXR96810

2459. transport of cortisol (cytosol to extracellular) (MAR08678)
   cortisol [cytosol] <-> cortisol [extracellular]
   MetaNetX MNXR96917

2460. transport of corticosterone (cytosol to extracellular) (MAR08679)
   corticosterone [cytosol] <-> corticosterone [extracellular]
   MetaNetX MNXR96918

2461. transport of corticosterone (cytosol to mitochondria) (MAR08680)
   corticosterone [cytosol] <-> corticosterone [mitochondria]
   MetaNetX MNXR96918

2462. transport of corticosterone (cytosol to endoplasmic reticulum) (MAR08681)
   corticosterone [cytosol] <-> corticosterone [endoplasmic reticulum]
   MetaNetX MNXR96918

2463. transport of 3-mercaptolactate-cysteine-disulfide (cytosol to extracellular) (MAR08686)
   3-mercaptolactate-cysteine-disulfide [cytosol] -> 3-mercaptolactate-cysteine-disulfide [extracellular]
   MetaNetX MNXR101467

2464. transport of beta-carotene (cytosol to extracellular) (MAR08696)
   beta-carotene [cytosol] <-> beta-carotene [extracellular]
   MetaNetX MNXR96450

2465. transport of retinoyl-glucuronide (cytosol to endoplasmic reticulum) (MAR08715)
   retinoyl-glucuronide [endoplasmic reticulum] -> retinoyl-glucuronide [cytosol]
   MetaNetX MNXR104009

2466. transport of retinoyl-glucuronide (cytosol to extracellular) (MAR08714)
   retinoyl-glucuronide [cytosol] -> retinoyl-glucuronide [extracellular]
   MetaNetX MNXR104009

2467. transport of 13-cis-retinoate (cytosol to endoplasmic reticulum) (MAR08716)
   13-cis-retinoate [cytosol] -> 13-cis-retinoate [endoplasmic reticulum]
   MetaNetX MNXR103427

2468. transport of 13-cis-retinoyl-glucuronide (cytosol to endoplasmic reticulum) (MAR08719)
   13-cis-retinoyl-glucuronide [endoplasmic reticulum] -> 13-cis-retinoyl-glucuronide [cytosol]
   MetaNetX MNXR104009

2469. transport of 13-cis-retinoyl-glucuronide (cytosol to extracellular) (MAR08718)
   13-cis-retinoyl-glucuronide [cytosol] -> 13-cis-retinoyl-glucuronide [extracellular]
   MetaNetX MNXR104009

2470. transport of dopamine-3-O-sulfate (cytosol to extracellular) (MAR08723)
   dopamine-3-O-sulfate [cytosol] -> dopamine-3-O-sulfate [extracellular]
   MetaNetX MNXR97754

2471. transport of sarcosine (cytosol to mitochondria) (MAR08731)
   sarcosine [cytosol] <-> sarcosine [mitochondria]
   MetaNetX MNXR104273

2472. transport of selenate (cytosol to extracellular) (MAR08732)
   3 Na+ [extracellular] + selenate [extracellular] -> 3 Na+ [cytosol] + selenate [cytosol]
   Genes: SLC13A1
   Rhea 72079; MetaNetX MNXR104326

2473. transport of methanol (cytosol to lysosome) (MAR08753)
   methanol [cytosol] <-> methanol [lysosome]
   Rhea 34874, 34871; MetaNetX MNXR101464

2474. transport of ethanol (cytosol to peroxisome) (MAR08756)
   ethanol [cytosol] <-> ethanol [peroxisome]
   Rhea 35270, 35267; MetaNetX MNXR97980

2475. transport of D-tagatose (cytosol to extracellular) (MAR08760)
   D-tagatose [extracellular] -> D-tagatose [cytosol]
   Evidence: PMID 33715524
   MetaNetX MNXR195579

2476. transport of galactose (cytosol to lysosome) (MAR08765)
   galactose [lysosome] -> galactose [cytosol]

2477. transport of galactose (cytosol to extracellular) (MAR04858)
   galactose [cytosol] <-> galactose [extracellular]
   Genes: SLC2A3 or SLC2A1 or SLC2A2 or SLC2A10
   Evidence: PMID 11780753, 11882499, 12750891, 16669350, 1701966, 3399500

2478. transport of galactose (cytosol to extracellular) (MAR08876)
   galactose [extracellular] + Na+ [extracellular] -> galactose [cytosol] + Na+ [cytosol]

2479. D-Galactose Transport via Proton Symport (MAR11410), EC 2.4.1.92
   galactose [extracellular] + 2 H+ [extracellular] <-> galactose [cytosol] + 2 H+ [cytosol]
   Evidence: PMID 11024018, 11034615, 12748858, 2490366, 8063771
   MetaNetX MNXR100027

2480. transport of galactose (cytosol to extracellular) (MAR08877)
   galactose [extracellular] + 2 Na+ [extracellular] -> galactose [cytosol] + 2 Na+ [cytosol]
   Genes: SLC5A1

2481. transport of GSH (cytosol to mitochondria) (MAR08771)
   GSH [cytosol] -> GSH [mitochondria]
   Genes: SLC25A39 or SLC25A40
   Evidence: PMID 25637873, 34707288, 35513392
   Rhea 74821, 74819; MetaNetX MNXR100449

2482. transport of hydroxypyruvate (cytosol to mitochondria) (MAR08776)
   hydroxypyruvate [cytosol] <-> hydroxypyruvate [mitochondria]
   MetaNetX MNXR100702

2483. transport of imidazole-4-acetaldehyde (cytosol to mitochondria) (MAR08785)
   imidazole-4-acetaldehyde [cytosol] <-> imidazole-4-acetaldehyde [mitochondria]
   MetaNetX MNXR205709

2484. transport of nicotinamide D-ribonucleotide (cytosol to nucleus) (MAR08789)
   nicotinamide D-ribonucleotide [cytosol] <-> nicotinamide D-ribonucleotide [nucleus]
   MetaNetX MNXR101972

2485. transport of PAP (cytosol to Golgi apparatus) (MAR08793)
   PAP [Golgi apparatus] -> PAP [cytosol]
   MetaNetX MNXR188619

2486. transport of phenylacetylglutamine (cytosol to extracellular) (MAR08797)
   phenylacetylglutamine [cytosol] <-> phenylacetylglutamine [extracellular]
   MetaNetX MNXR102621

2487. transport of PI pool (cytosol to nucleus) (MAR08828)
   PI pool [cytosol] <-> PI pool [nucleus]
   Evidence: PMID 29937227, 32530796
   MetaNetX MNXR102336
   Note: Lipid with no transporter: the outer nuclear membrane is continuous with the ER and joins the inner nuclear membrane at the nuclear pores, so the lipid reaches the nuclear envelope and inner nuclear membrane by lateral diffusion in this continuous membrane (PMID:29937227, PMID:32530796).

2488. transport of Pi (cytosol to Golgi apparatus) (MAR08834)
   Pi [Golgi apparatus] -> Pi [cytosol]
   Rhea 32823; MetaNetX MNXR146072

2489. transport of phosphatidylinositol-4,5-bisphosphate (cytosol to nucleus) (MAR08837)
   phosphatidylinositol-4,5-bisphosphate [cytosol] <-> phosphatidylinositol-4,5-bisphosphate [nucleus]
   Evidence: PMID 29937227, 32530796
   MetaNetX MNXR102332
   Note: Lipid with no transporter: the outer nuclear membrane is continuous with the ER and joins the inner nuclear membrane at the nuclear pores, so the lipid reaches the nuclear envelope and inner nuclear membrane by lateral diffusion in this continuous membrane (PMID:29937227, PMID:32530796).

2490. transport of 1-phosphatidyl-1D-myo-inositol-4-phosphate (cytosol to nucleus) (MAR08838)
   1-phosphatidyl-1D-myo-inositol-4-phosphate [cytosol] <-> 1-phosphatidyl-1D-myo-inositol-4-phosphate [nucleus]
   Evidence: PMID 29937227, 32530796
   MetaNetX MNXR102334
   Note: Lipid with no transporter: the outer nuclear membrane is continuous with the ER and joins the inner nuclear membrane at the nuclear pores, so the lipid reaches the nuclear envelope and inner nuclear membrane by lateral diffusion in this continuous membrane (PMID:29937227, PMID:32530796).

2491. transport of 1D-myo-inositol-1,3,4,5,6-pentakisphosphate (cytosol to nucleus) (MAR08839)
   1D-myo-inositol-1,3,4,5,6-pentakisphosphate [cytosol] <-> 1D-myo-inositol-1,3,4,5,6-pentakisphosphate [nucleus]
   MetaNetX MNXR101557

2492. transport of 1D-myo-inositol-1,3,4,6-tetrakisphosphate (cytosol to nucleus) (MAR08840)
   1D-myo-inositol-1,3,4,6-tetrakisphosphate [cytosol] <-> 1D-myo-inositol-1,3,4,6-tetrakisphosphate [nucleus]
   MetaNetX MNXR101559

2493. transport of 1D-myo-inositol-1,4-bisphosphate (cytosol to nucleus) (MAR08841)
   1D-myo-inositol-1,4-bisphosphate [cytosol] <-> 1D-myo-inositol-1,4-bisphosphate [nucleus]
   MetaNetX MNXR101569

2494. transport of myo-inositol-hexakisphosphate (cytosol to nucleus) (MAR08843)
   myo-inositol-hexakisphosphate [cytosol] <-> myo-inositol-hexakisphosphate [nucleus]
   MetaNetX MNXR188415

2495. transport of 1D-myo-inositol-bisdiphosphate... (cytosol to nucleus) (MAR08844)
   1D-myo-inositol-bisdiphosphate-tetrakisphosphate [cytosol] <-> 1D-myo-inositol-bisdiphosphate-tetrakisphosphate [nucleus]

2496. transport of triphosphate (cytosol to nucleus) (MAR08845)
   triphosphate [cytosol] <-> triphosphate [nucleus]
   MetaNetX MNXR103133

2497. transport of dehydroascorbic acid (cytosol to extracellular) (MAR08846)
   dehydroascorbic acid [cytosol] <-> dehydroascorbic acid [extracellular]
   Genes: SLC2A3 or SLC2A1 or SLC2A4

2498. transport of thiocyanate (cytosol to mitochondria) (MAR08848)
   thiocyanate [mitochondria] -> thiocyanate [cytosol]
   Rhea 75347; MetaNetX MNXR104749

2499. transport of thiocyanate (cytosol to extracellular) (MAR06514)
   thiocyanate [cytosol] <-> thiocyanate [extracellular]
   Rhea 75347; MetaNetX MNXR104749

2500. transport of 3,5,3-triiodothyronine-4-sulfate (cytosol to extracellular) (MAR08849)
   3,5,3-triiodothyronine-4-sulfate [cytosol] -> 3,5,3-triiodothyronine-4-sulfate [extracellular]
   MetaNetX MNXR104936

2501. transport of testosterone glucuronide (cytosol to extracellular) (MAR08850)
   ATP [cytosol] + H2O [cytosol] + testosterone glucuronide [cytosol] -> ADP [cytosol] + H+ [cytosol] + Pi [cytosol] + testosterone glucuronide [extracellular]
   Genes: ABCC1
   MetaNetX MNXR104955

2502. transport of testosterone glucuronide (cytosol to endoplasmic reticulum) (MAR08851)
   testosterone glucuronide [cytosol] <-> testosterone glucuronide [endoplasmic reticulum]
   MetaNetX MNXR104956

2503. transport of testosterone (cytosol to extracellular) (MAR08852)
   testosterone [cytosol] <-> testosterone [extracellular]
   MetaNetX MNXR188508

2504. transport of thiosulfate (cytosol to extracellular) (MAR08853)
   3 Na+ [extracellular] + thiosulfate [extracellular] -> 3 Na+ [cytosol] + thiosulfate [cytosol]
   Genes: SLC13A1
   Rhea 72323; MetaNetX MNXR104967

2505. transport of thromboxane A2 (cytosol to extracellular) (MAR08854)
   thromboxane A2 [cytosol] <-> thromboxane A2 [extracellular]
   MetaNetX MNXR104980

2506. transport of thromboxane A2 (cytosol to endoplasmic reticulum) (MAR08855)
   thromboxane A2 [cytosol] <-> thromboxane A2 [endoplasmic reticulum]
   MetaNetX MNXR104980

2507. transport of UDP-galactose (cytosol to Golgi apparatus) (MAR08856)
   UDP-galactose [cytosol] -> UDP-galactose [Golgi apparatus]
   MetaNetX MNXR146688

2508. transport of UDP (cytosol to lysosome) (MAR08858)
   UDP [cytosol] <-> UDP [lysosome]
   MetaNetX MNXR188958

2509. transport of urate (cytosol to peroxisome) (MAR08860)
   urate [peroxisome] -> urate [cytosol]
   Genes: PXMP2
   Evidence: PMID 19352492
   Rhea 60368; MetaNetX MNXR105145
   Note: PXMP2 forms a non-selective pore in the peroxisomal membrane; Pxmp2-/- mice keep part of this permeability (PMID:19352492)

2510. transport of 12-hydroxydodecanoic acid (cytosol to extracellular) (MAR08863)
   12-hydroxydodecanoic acid [cytosol] <-> 12-hydroxydodecanoic acid [extracellular]
   MetaNetX MNXR105219

2511. transport of 14-hydroxytetradecanoic acid (cytosol to extracellular) (MAR08864)
   14-hydroxytetradecanoic acid [cytosol] <-> 14-hydroxytetradecanoic acid [extracellular]
   MetaNetX MNXR105222

2512. transport of 16-hydroxyhexadecanoic acid (cytosol to extracellular) (MAR08865)
   16-hydroxyhexadecanoic acid [cytosol] <-> 16-hydroxyhexadecanoic acid [extracellular]
   MetaNetX MNXR105220

2513. transport of 19-hydroxytestosterone (cytosol to extracellular) (MAR08866)
   19-hydroxytestosterone [cytosol] <-> 19-hydroxytestosterone [extracellular]
   MetaNetX MNXR189017

2514. transport of aflatoxin B1-exo-8,9-epoxide (cytosol to extracellular) (MAR08869)
   aflatoxin B1-exo-8,9-epoxide [cytosol] <-> aflatoxin B1-exo-8,9-epoxide [extracellular]
   MetaNetX MNXR97844

2515. transport of estradiol-17beta (cytosol to extracellular) (MAR08870)
   estradiol-17beta [cytosol] <-> estradiol-17beta [extracellular]
   MetaNetX MNXR97955

2516. transport of IV3NeuAc,III3Fuc-nLc4Cer (cytosol to extracellular) (MAR08873)
   IV3NeuAc,III3Fuc-nLc4Cer [cytosol] <-> IV3NeuAc,III3Fuc-nLc4Cer [extracellular]
   MetaNetX MNXR99680

2517. transport of IV3NeuAc,III3Fuc-nLc4Cer (cytosol to Golgi apparatus) (MAR08874)
   IV3NeuAc,III3Fuc-nLc4Cer [cytosol] <-> IV3NeuAc,III3Fuc-nLc4Cer [Golgi apparatus]
   MetaNetX MNXR99680

2518. transport of 6-deoxy-L-galactose (cytosol to lysosome) (MAR08875)
   6-deoxy-L-galactose [lysosome] -> 6-deoxy-L-galactose [cytosol]

2519. transport of globoside (cytosol to extracellular) (MAR08878)
   globoside [cytosol] <-> globoside [extracellular]
   MetaNetX MNXR100058

2520. transport of GD1beta (cytosol to Golgi apparatus) (MAR08880)
   GD1beta [cytosol] <-> GD1beta [Golgi apparatus]
   MetaNetX MNXR100079

2521. transport of GD1beta (cytosol to extracellular) (MAR08881)
   GD1beta [cytosol] <-> GD1beta [extracellular]
   MetaNetX MNXR100079

2522. transport of GD1c (cytosol to Golgi apparatus) (MAR08882)
   GD1c [cytosol] <-> GD1c [Golgi apparatus]
   MetaNetX MNXR100081

2523. transport of GD1c (cytosol to extracellular) (MAR08883)
   GD1c [cytosol] <-> GD1c [extracellular]
   MetaNetX MNXR100081

2524. transport of glucose (cytosol to lysosome) (MAR08885)
   glucose [lysosome] -> glucose [cytosol]
   Rhea 60376; MetaNetX MNXR198836

2525. Transport of D-Glucose via Proton Symport (MAR01378), EC 3.2.1.50
   glucose [extracellular] + 2 H+ [extracellular] <-> glucose [cytosol] + 2 H+ [cytosol]
   Genes: SLC5A1
   Evidence: PMID 11024018, 11034615, 12748858, 2490366, 8063771
   MetaNetX MNXR100239

2526. transport of glucose (cytosol to endoplasmic reticulum) (MAR05027)
   glucose [cytosol] <-> glucose [endoplasmic reticulum]
   Genes: SLC2A1
   Evidence: PMID 11780753, 11780754, 11882499, 16314530, 16669350, 9770484
   Rhea 60376; MetaNetX MNXR198836

2527. Glucose Transport via Membrane Vesicle (MAR01377), EC 3.2.1.31
   glucose [endoplasmic reticulum] -> glucose [extracellular]
   Evidence: PMID 11882499
   Rhea 60376; MetaNetX MNXR198836

2528. transport of glucose (cytosol to extracellular) (MAR05029)
   glucose [cytosol] <-> glucose [extracellular]
   Genes: SLC2A3 or SLC2A9 or SLC2A1 or SLC2A11 or SLC2A8 or SLC2A5 or SLC2A12 or SLC2A6 or SLC2A2 or SLC2A14 or SLC2A4 or SLC2A7 or SLC2A10
   Evidence: PMID 11780753, 11780754, 11882499, 16314530, 16669350, 9770484
   Rhea 60376

2529. transport of glucose (cytosol to extracellular) (MAR05450)
   glucose [extracellular] + Na+ [extracellular] -> glucose [cytosol] + Na+ [cytosol]
   Genes: SLC5A9 or SLC5A2 or SLC5A10 or SLC5A11
   Evidence: PMID 12748858
   Rhea 70571; MetaNetX MNXR195439

2530. transport of glucose (cytosol to Golgi apparatus) (MAR07675)
   glucose [cytosol] <-> glucose [Golgi apparatus]
   Genes: SLC2A1
   Rhea 60376; MetaNetX MNXR198836

2531. transport of glucose (cytosol to extracellular) (MAR08884)
   glucose [extracellular] + 2 Na+ [extracellular] -> glucose [cytosol] + 2 Na+ [cytosol]
   Genes: SLC5A1
   Rhea 70495; MetaNetX MNXR100241

2532. transport of betaine (cytosol to extracellular) (MAR08889)
   betaine [extracellular] + 2 Na+ [extracellular] -> betaine [cytosol] + 2 Na+ [cytosol]
   Genes: SLC6A12
   MetaNetX MNXR100316

2533. H+/K+-exchanging ATPase (MAR08892), EC 7.2.2.19
   ATP [cytosol] + H2O [cytosol] + K+ [extracellular] -> ADP [cytosol] + H+ [extracellular] + K+ [cytosol] + Pi [cytosol]
   Genes: (ATP4A and ATP4B) or (ATP12A and ATP4B)
   Evidence: PMID 11341842, 2160952
   Rhea 22044; MetaNetX MNXR100657

2534. transport of glycerate (cytosol to extracellular) (MAR08893)
   glycerate [cytosol] -> glycerate [extracellular]
   MetaNetX MNXR145093

2535. transport of GP1calpha (cytosol to Golgi apparatus) (MAR08895)
   GP1calpha [cytosol] <-> GP1calpha [Golgi apparatus]
   MetaNetX MNXR100394

2536. transport of GP1calpha (cytosol to extracellular) (MAR08896)
   GP1calpha [cytosol] <-> GP1calpha [extracellular]
   MetaNetX MNXR100394

2537. transport of GP1c (cytosol to Golgi apparatus) (MAR08897)
   GP1c [cytosol] <-> GP1c [Golgi apparatus]
   MetaNetX MNXR100396

2538. transport of GP1c (cytosol to extracellular) (MAR08898)
   GP1c [cytosol] <-> GP1c [extracellular]
   MetaNetX MNXR100396

2539. transport of GQ1balpha (cytosol to extracellular) (MAR08899)
   GQ1balpha [cytosol] <-> GQ1balpha [extracellular]
   MetaNetX MNXR100424

2540. transport of GQ1balpha (cytosol to Golgi apparatus) (MAR08900)
   GQ1balpha [cytosol] <-> GQ1balpha [Golgi apparatus]
   MetaNetX MNXR100424

2541. transport of GQ1b (cytosol to extracellular) (MAR08901)
   GQ1b [cytosol] <-> GQ1b [extracellular]
   MetaNetX MNXR100426

2542. transport of GQ1b (cytosol to Golgi apparatus) (MAR08902)
   GQ1b [cytosol] <-> GQ1b [Golgi apparatus]
   MetaNetX MNXR100426

2543. transport of GT1a (cytosol to extracellular) (MAR08903)
   GT1a [cytosol] <-> GT1a [extracellular]
   MetaNetX MNXR100439

2544. transport of GT1a (cytosol to Golgi apparatus) (MAR08904)
   GT1a [cytosol] <-> GT1a [Golgi apparatus]
   MetaNetX MNXR100439

2545. transport of 4-hydroxy-17beta-estradiol (cytosol to extracellular) (MAR08905)
   4-hydroxy-17beta-estradiol [cytosol] <-> 4-hydroxy-17beta-estradiol [extracellular]
   MetaNetX MNXR100610

2546. transport of 4-hydroxy-17beta-estradiol (cytosol to endoplasmic reticulum) (MAR08906)
   4-hydroxy-17beta-estradiol [cytosol] <-> 4-hydroxy-17beta-estradiol [endoplasmic reticulum]
   MetaNetX MNXR100610

2547. transport of 4-hydroxyphenylacetate (cytosol to extracellular) (MAR08907)
   4-hydroxyphenylacetate [cytosol] <-> 4-hydroxyphenylacetate [extracellular]
   Rhea 33178, 33175; MetaNetX MNXR137954

2548. transport of L-iduronic acid (cytosol to lysosome) (MAR08908)
   H+ [cytosol] + L-iduronic acid [cytosol] <-> H+ [lysosome] + L-iduronic acid [lysosome]
   Genes: SLC17A5
   MetaNetX MNXR100806

2549. transport of lactose (cytosol to Golgi apparatus) (MAR08913)
   lactose [Golgi apparatus] -> lactose [cytosol]
   MetaNetX MNXR188322

2550. transport of lactose (cytosol to lysosome) (MAR08763)
   lactose [cytosol] <-> lactose [lysosome]
   MetaNetX MNXR188322

2551. transport of mannose (cytosol to endoplasmic reticulum) (MAR08919)
   mannose [endoplasmic reticulum] -> mannose [cytosol]
   Rhea 78391; MetaNetX MNXR145540

2552. transport of mannose (cytosol to Golgi apparatus) (MAR08920)
   mannose [Golgi apparatus] -> mannose [cytosol]
   Rhea 78391; MetaNetX MNXR145540

2553. transport of methanol (cytosol to endoplasmic reticulum) (MAR08921)
   methanol [cytosol] <-> methanol [endoplasmic reticulum]
   Rhea 34874, 34871; MetaNetX MNXR101464

2554. transport of Na+ and NH3 (cytosol to extracellular) (MAR08925)
   Na+ [extracellular] + NH3 [cytosol] -> Na+ [cytosol] + NH3 [extracellular]
   Rhea 76431; MetaNetX MNXR101916

2555. transport of NH3 (cytosol to peroxisome) (MAR08926)
   NH3 [cytosol] <-> NH3 [peroxisome]
   MetaNetX MNXR101950

2556. transport of (1R,2S)-naphthalene 1,2-oxide (cytosol to extracellular) (MAR08927)
   (1R,2S)-naphthalene 1,2-oxide [cytosol] <-> (1R,2S)-naphthalene 1,2-oxide [extracellular]
   MetaNetX MNXR102194

2557. transport of progesterone (cytosol to extracellular) (MAR08931)
   progesterone [cytosol] <-> progesterone [extracellular]
   MetaNetX MNXR103168

2558. Acid Phosphatase (FMN), Extracellular (MAR08969)
   FMN + H2O -> Pi + riboflavin  (extracellular)
   Genes: ALPI
   Rhea 35588, 35587; KEGG R00548; MetaNetX MNXR198812

2559. transport of riboflavin (cytosol to extracellular) (MAR06505)
   riboflavin [cytosol] <-> riboflavin [extracellular]
   Rhea 35018, 35015; MetaNetX MNXR104033

2560. transport of riboflavin (cytosol to extracellular) (MAR08730)
   ATP [cytosol] + H2O [cytosol] + riboflavin [extracellular] -> ADP [cytosol] + H+ [cytosol] + Pi [cytosol] + riboflavin [cytosol]
   Genes: SLC52A3
   Rhea 61353, 61352; MetaNetX MNXR104031

2561. Secretion of Riboflavin (MAR09910)
   ATP [cytosol] + H2O [cytosol] + riboflavin [cytosol] -> ADP [cytosol] + H+ [cytosol] + Pi [cytosol] + riboflavin [extracellular]
   Genes: SLC52A1 or SLC52A2
   Evidence: PMID 21854757, 20463145, 8504119
   Rhea 61353, 61352; MetaNetX MNXR104032
   Note: https://doi.org/10.1258/000456306775141713 chapter 12, page 291-292

2562. K Transport (MAR08976)
   H+ [cytosol] + K+ [extracellular] <-> H+ [extracellular] + K+ [cytosol]
   MetaNetX MNXR100939

2563. Transport of NAD into Mitochondria (MAR08982)
   NAD+ [cytosol] <-> NAD+ [mitochondria]
   Rhea 65408; MetaNetX MNXR101900

2564. (R)-Pantetheine Amidohydrolase (MAR08986)
   H2O + pantetheine -> cysteamine + pantothenate  (extracellular)
   MetaNetX MNXR103049

2565. Cysteamine:Oxygen Oxidoreductase, Extracellular (MAR07817)
   cysteamine + O2 -> H+ + hypotaurine  (extracellular)
   Rhea 14410, 14409; KEGG R02467; MetaNetX MNXR96988

2566. transport of pantothenate (cytosol to extracellular) (MAR04721)
   Na+ [extracellular] + pantothenate [extracellular] -> Na+ [cytosol] + pantothenate [cytosol]
   Genes: SLC5A6
   Evidence: PMID 10334869, 12603856, 17024033, 9516450
   MetaNetX MNXR103054

2567. Transport of (R)-Pantothenate (MAR09057)
   pantothenate [extracellular] <-> pantothenate [cytosol]
   Evidence: PMID 21749321
   MetaNetX MNXR103051

2568. Pantothenate Transport via Sodium Symport (MAR09607)
   2 Na+ [extracellular] + pantothenate [extracellular] -> 2 Na+ [cytosol] + pantothenate [cytosol]
   Genes: SLC5A6
   Evidence: PMID 10329687, 10334869, 12646417, 15561972, 9516450

2569. Diphopshate Transporter, Mitochondrial (MAR08987)
   PPi [cytosol] <-> PPi [mitochondria]
   MetaNetX MNXR103112
   Note: added during gap-filling.

2570. Transport of Ubiquinol into Lymph (MAR08991)
   ubiquinol [cytosol] <-> ubiquinol [extracellular]
   Evidence: PMID 17482886
   MetaNetX MNXR103390

2571. Secretion of Sulfocysteine into Extracellular Space (MAR08994)
   S-Sulfo-L-Cysteine [cytosol] <-> S-Sulfo-L-Cysteine [extracellular]
   Evidence: PMID 2621485
   MetaNetX MNXR104356

2572. Transport of Ubiquinol into Cytosol (MAR08997)
   ubiquinol [mitochondria] <-> ubiquinol [cytosol]
   MetaNetX MNXR103390

2573. Transport of Ubiquinone into Mitochondria (MAR08998)
   ubiquinone [cytosol] <-> ubiquinone [mitochondria]
   MetaNetX MNXR97066

2574. Transport of 3- (4-Hydroxyphenyl)Pyruvate (MAR08999)
   4-hydroxyphenylpyruvate [extracellular] <-> 4-hydroxyphenylpyruvate [cytosol]
   MetaNetX MNXR94846

2575. transport of 4-hydroxyphenylpyruvate (cytosol to mitochondria) (MAR06781)
   4-hydroxyphenylpyruvate [cytosol] + H+ [cytosol] <-> 4-hydroxyphenylpyruvate [mitochondria] + H+ [mitochondria]
   MetaNetX MNXR94845

2576. Transport of 3-Methyl-2-Oxobutanoate (MAR09000)
   3-methyl-2-oxobutyrate [extracellular] <-> 3-methyl-2-oxobutyrate [cytosol]
   MetaNetX MNXR94924

2577. 3-Methyl-2-Oxobutanoate Mitochondrial Transport via Proton Symport (MAR00045)
   3-methyl-2-oxobutyrate [cytosol] + H+ [cytosol] -> 3-methyl-2-oxobutyrate [mitochondria] + H+ [mitochondria]
   Evidence: PMID 8428987
   MetaNetX MNXR94923

2578. transport of 3-methyl-2-oxobutyrate (cytosol to mitochondria) (MAR03746)
   3-methyl-2-oxobutyrate [cytosol] <-> 3-methyl-2-oxobutyrate [mitochondria]
   MetaNetX MNXR94924

2579. Transport of 3-Methyl-2-Oxopentanoate (MAR09001)
   2-oxo-3-methylvalerate [extracellular] <-> 2-oxo-3-methylvalerate [cytosol]
   MetaNetX MNXR198589

2580. transport of 2-oxo-3-methylvalerate (cytosol to mitochondria) (MAR08093)
   2-oxo-3-methylvalerate [cytosol] + H+ [cytosol] -> 2-oxo-3-methylvalerate [mitochondria] + H+ [mitochondria]
   MetaNetX MNXR94927

2581. Transport of 4-Methyl-2-Oxopentanoate (MAR09003)
   4-methyl-2-oxopentanoate [extracellular] <-> 4-methyl-2-oxopentanoate [cytosol]
   MetaNetX MNXR95035

2582. transport of 4-methyl-2-oxopentanoate (cytosol to mitochondria) (MAR08099)
   4-methyl-2-oxopentanoate [cytosol] + H+ [cytosol] -> 4-methyl-2-oxopentanoate [mitochondria] + H+ [mitochondria]
   MetaNetX MNXR95034

2583. Transport of 5-S-Methyl-5-Thioadenosine (MAR09004)
   5-methylthioadenosine [extracellular] <-> 5-methylthioadenosine [cytosol]
   MetaNetX MNXR190474

2584. Transport of 5-Oxoprolinate (MAR09005)
   5-oxoproline [extracellular] + 2 Na+ [extracellular] <-> 5-oxoproline [cytosol] + 2 Na+ [cytosol]
   Rhea 72971; MetaNetX MNXR142619

2585. Transport of S-Adenosyl-L-Homocysteine (MAR09006)
   SAH [extracellular] <-> SAH [cytosol]
   MetaNetX MNXR190623

2586. Transport of 5-Amino-1- (5-Phospho-D-Ribosyl)Imidazole-4-Carboxamide (MAR09007), EC 1.1.1.44
   AICAR [extracellular] <-> AICAR [cytosol]
   MetaNetX MNXR95641

2587. Transport of Anthranilate (MAR09008)
   anthranilate [extracellular] <-> anthranilate [cytosol]
   MetaNetX MNXR95845

2588. Transport of N-Carbamoyl-L-Aspartate (MAR09009)
   N-carbamoyl-L-aspartate [extracellular] <-> N-carbamoyl-L-aspartate [cytosol]
   MetaNetX MNXR96462

2589. transport of GSH (cytosol to peroxisome) (MAR09014)
   GSH [cytosol] -> GSH [peroxisome]
   Rhea 74819; MetaNetX MNXR100449

2590. transport of SAM (cytosol to mitochondria) (MAR09015)
   SAM [cytosol] -> SAM [mitochondria]
   Genes: SLC25A26
   Evidence: PMID 14674884
   MetaNetX MNXR198603

2591. transport of NADPH (cytosol to lysosome) (MAR09016)
   NADPH [cytosol] -> NADPH [lysosome]
   MetaNetX MNXR101894

2592. transport of NADPH (cytosol to nucleus) (MAR09017)
   NADPH [cytosol] <-> NADPH [nucleus]
   MetaNetX MNXR101894

2593. transport of ADP (cytosol to lysosome) (MAR09018)
   ADP [cytosol] -> ADP [lysosome]
   Rhea 75783; MetaNetX MNXR95484

2594. transport of FAD (cytosol to mitochondria) (MAR09020)
   FAD [cytosol] -> FAD [mitochondria]
   Genes: SLC25A32
   Evidence: PMID 32166001
   Rhea 76535; MetaNetX MNXR153497

2595. Transport of Glyceraldehyde (MAR09060)
   glyceraldehyde [extracellular] + Na+ [extracellular] <-> glyceraldehyde [cytosol] + Na+ [cytosol]

2596. transport of XTP (cytosol to extracellular) (MAR09173)
   XTP [cytosol] <-> XTP [extracellular]
   MetaNetX MNXR205711

2597. transport of itaconate (cytosol to mitochondria) (MAR09174)
   itaconate [cytosol] <-> itaconate [mitochondria]
   MetaNetX MNXR156866

2598. transport of itaconate (cytosol to extracellular) (MAR09175)
   itaconate [cytosol] <-> itaconate [extracellular]
   MetaNetX MNXR156866

2599. transport of estriol (cytosol to extracellular) (MAR09176)
   estriol [cytosol] <-> estriol [extracellular]
   MetaNetX MNXR97958

2600. transport of D-arginine (cytosol to peroxisome) (MAR09181)
   D-arginine [cytosol] <-> D-arginine [peroxisome]
   Genes: PXMP2
   Evidence: PMID 19352492
   MetaNetX MNXR154752
   Note: PXMP2 forms a non-selective pore in the peroxisomal membrane; Pxmp2-/- mice keep part of this permeability (PMID:19352492)

2601. transport of D-arginine (cytosol to extracellular) (MAR09182)
   D-arginine [cytosol] <-> D-arginine [extracellular]
   MetaNetX MNXR154752

2602. transport of ADP-glucose (cytosol to extracellular) (MAR09183)
   ADP-glucose [cytosol] <-> ADP-glucose [extracellular]
   MetaNetX MNXR179074

2603. transport of ADP-mannose (cytosol to extracellular) (MAR09184)
   ADP-mannose [cytosol] <-> ADP-mannose [extracellular]
   MetaNetX MNXR156665

2604. transport of D-ribulose (cytosol to extracellular) (MAR09185)
   D-ribulose [cytosol] <-> D-ribulose [extracellular]
   MetaNetX MNXR157085

2605. transport of glucose-1,6-bisphosphate (cytosol to extracellular) (MAR09187)
   glucose-1,6-bisphosphate [cytosol] <-> glucose-1,6-bisphosphate [extracellular]
   MetaNetX MNXR156617

2606. transport of hyodeoxycholate (cytosol to extracellular) (MAR09188)
   hyodeoxycholate [cytosol] <-> hyodeoxycholate [extracellular]
   MetaNetX MNXR156620

2607. transport of glycodeoxycholate (cytosol to extracellular) (MAR09189)
   glycodeoxycholate [cytosol] <-> glycodeoxycholate [extracellular]
   Rhea 71867; MetaNetX MNXR201637

2608. transport of agmatine (cytosol to extracellular) (MAR09193)
   agmatine [cytosol] <-> agmatine [extracellular]
   Genes: SLC22A2
   Rhea 72131; MetaNetX MNXR95556

2609. transport of agmatine (cytosol to mitochondria) (MAR09194)
   agmatine [cytosol] <-> agmatine [mitochondria]
   Rhea 72131; MetaNetX MNXR95556

2610. transport of Fe3+ (cytosol to extracellular) (MAR09196)
   Fe3+ [extracellular] -> Fe3+ [cytosol]
   Genes: HEPH or SLC40A1
   Rhea 34971; MetaNetX MNXR99522

2611. transport of quinidine (cytosol to extracellular) (MAR09585)
   H+ [cytosol] + quinidine [extracellular] -> H+ [extracellular] + quinidine [cytosol]
   Genes: SLC67A1

2612. transport of Mg2+ (cytosol to extracellular) (MAR09586)
   Mg2+ [extracellular] -> Mg2+ [cytosol]
   Genes: SLC41A1 or SLC41A2
   Rhea 29827; MetaNetX MNXR101507

2613. transport of Cu2+ (cytosol to extracellular) (MAR09587)
   Cu2+ [extracellular] -> Cu2+ [cytosol]
   Genes: SLC31A1
   Rhea 28703; MetaNetX MNXR96951

2614. transport of lipoic acid (cytosol to extracellular) (MAR09608)
   lipoic acid [extracellular] + 2 Na+ [extracellular] -> lipoic acid [cytosol] + 2 Na+ [cytosol]
   Genes: SLC5A6
   Evidence: PMID 9516450, 10329687, 15561972
   Rhea 73380, 73379; MetaNetX MNXR101093

2615. transport of 1,2-diacylglycerol-LD-PE pool (cytosol to endoplasmic reticulum) (MAR09625)
   1,2-diacylglycerol-LD-PE pool [endoplasmic reticulum] -> 1,2-diacylglycerol-LD-PE pool [cytosol]

2616. transport of LacCer pool (cytosol to endoplasmic reticulum) (MAR09627)
   LacCer pool [endoplasmic reticulum] <-> LacCer pool [cytosol]

2617. transport of LacCer pool (cytosol to Golgi apparatus) (MAR08145)
   LacCer pool [cytosol] <-> LacCer pool [Golgi apparatus]

2618. transport of LacCer pool (cytosol to lysosome) (MAR08202)
   LacCer pool [cytosol] <-> LacCer pool [lysosome]

2619. transport of LacCer pool (cytosol to extracellular) (MAR09640)
   LacCer pool [cytosol] <-> LacCer pool [extracellular]

2620. Lactosylceramide Endocytosis (MAR12048)
   LacCer pool [extracellular] -> LacCer pool [Golgi apparatus]

2621. Lactosylceramide Endocytosis (MAR12049)
   LacCer pool [extracellular] -> LacCer pool [lysosome]

2622. transport of GSSG (cytosol to endoplasmic reticulum) (MAR09628)
   GSSG [endoplasmic reticulum] <-> GSSG [cytosol]
   MetaNetX MNXR100443

2623. Oxidized Glutathione Irreversible Active Transport (Rbc) (MAR11312)
   ATP [cytosol] + GSSG [cytosol] + H2O [cytosol] -> ADP [cytosol] + GSSG [extracellular] + H+ [cytosol] + Pi [cytosol]
   Evidence: PMID 21749716
   MetaNetX MNXR100444

2624. transport of gpi_sig (cytosol to endoplasmic reticulum) (MAR09629)
   gpi_sig [endoplasmic reticulum] <-> gpi_sig [cytosol]
   MetaNetX MNXR142766

2625. transport of gpi_sig (cytosol to extracellular) (MAR09635)
   gpi_sig [cytosol] <-> gpi_sig [extracellular]
   MetaNetX MNXR142766

2626. transport of m3gacpail_prot heparan sulfate (cytosol to endoplasmic reticulum) (MAR09630)
   m3gacpail_prot heparan sulfate [endoplasmic reticulum] <-> m3gacpail_prot heparan sulfate [cytosol]

2627. transport of m3gacpail_prot heparan sulfate (cytosol to extracellular) (MAR09658)
   m3gacpail_prot heparan sulfate [cytosol] <-> m3gacpail_prot heparan sulfate [extracellular]

2628. transport of mem2emgacpail_prot heparan sulfate (cytosol to endoplasmic reticulum) (MAR09631)
   mem2emgacpail_prot heparan sulfate [endoplasmic reticulum] <-> mem2emgacpail_prot heparan sulfate [cytosol]
   MetaNetX MNXR142776

2629. transport of mem2emgacpail_prot heparan sulfate (cytosol to extracellular) (MAR09663)
   mem2emgacpail_prot heparan sulfate [cytosol] <-> mem2emgacpail_prot heparan sulfate [extracellular]
   MetaNetX MNXR142776

2630. transport of dem2emgacpail_prot heparan sulfate (cytosol to endoplasmic reticulum) (MAR09632)
   dem2emgacpail_prot heparan sulfate [endoplasmic reticulum] <-> dem2emgacpail_prot heparan sulfate [cytosol]
   MetaNetX MNXR142757

2631. transport of dem2emgacpail_prot heparan sulfate (cytosol to extracellular) (MAR09654)
   dem2emgacpail_prot heparan sulfate [cytosol] <-> dem2emgacpail_prot heparan sulfate [extracellular]
   MetaNetX MNXR142757

2632. transport of dgpi_prot heparan sulfate (cytosol to endoplasmic reticulum) (MAR09633)
   dgpi_prot heparan sulfate [endoplasmic reticulum] <-> dgpi_prot heparan sulfate [cytosol]
   MetaNetX MNXR142759

2633. transport of dgpi_prot heparan sulfate (cytosol to extracellular) (MAR09653)
   dgpi_prot heparan sulfate [cytosol] <-> dgpi_prot heparan sulfate [extracellular]
   MetaNetX MNXR142759

2634. transport of ethanolamine-phosphate (cytosol to endoplasmic reticulum) (MAR09634)
   ethanolamine-phosphate [endoplasmic reticulum] <-> ethanolamine-phosphate [cytosol]
   MetaNetX MNXR142763

2635. Transport of Ethanolamine Phosphate (MAR09827)
   ethanolamine-phosphate [extracellular] <-> ethanolamine-phosphate [cytosol]
   MetaNetX MNXR142763

2636. transport of L-iduronic acid (cytosol to extracellular) (MAR09636)
   L-iduronic acid [cytosol] -> L-iduronic acid [extracellular]

2637. transport of 4-aminobutanal (cytosol to extracellular) (MAR09638)
   4-aminobutanal [cytosol] <-> 4-aminobutanal [extracellular]
   MetaNetX MNXR94992

2638. transport of alloxan (cytosol to extracellular) (MAR09639)
   alloxan [cytosol] <-> alloxan [extracellular]

2639. transport of sphingosine (cytosol to extracellular) (MAR09641)
   sphingosine [cytosol] <-> sphingosine [extracellular]
   MetaNetX MNXR195576

2640. transport of ADP-ribose-2-phosphate (cytosol to extracellular) (MAR09642)
   ADP-ribose-2-phosphate [cytosol] <-> ADP-ribose-2-phosphate [extracellular]
   MetaNetX MNXR142916

2641. transport of G00040 (cytosol to extracellular) (MAR09643)
   G00040 [cytosol] <-> G00040 [extracellular]
   MetaNetX MNXR99698

2642. transport of G00079 (cytosol to extracellular) (MAR09644)
   G00079 [cytosol] <-> G00079 [extracellular]

2643. transport of G00082 (cytosol to extracellular) (MAR09645)
   G00082 [cytosol] <-> G00082 [extracellular]
   MetaNetX MNXR99692

2644. transport of G00083 (cytosol to extracellular) (MAR09646)
   G00083 [cytosol] <-> G00083 [extracellular]
   MetaNetX MNXR99968

2645. transport of V3(NeuAc)2-Gb5Cer (cytosol to extracellular) (MAR09647)
   V3(NeuAc)2-Gb5Cer [cytosol] <-> V3(NeuAc)2-Gb5Cer [extracellular]

2646. transport of G00086 (cytosol to extracellular) (MAR09651)
   G00086 [cytosol] <-> G00086 [extracellular]
   MetaNetX MNXR99690

2647. transport of homovanillate (cytosol to extracellular) (MAR09652)
   homovanillate [cytosol] -> homovanillate [extracellular]
   MetaNetX MNXR143370

2648. transport of 4-hydroxyretinoic acid (cytosol to extracellular) (MAR09656)
   4-hydroxy-all-trans-retinoate [cytosol] <-> 4-hydroxy-all-trans-retinoate [extracellular]
   MetaNetX MNXR100704

2649. transport of 3-deoxy-D-glycero-D-galacto-2... (cytosol to extracellular) (MAR09657)
   3-deoxy-D-glycero-D-galacto-2-nonulosonic acid [cytosol] <-> 3-deoxy-D-glycero-D-galacto-2-nonulosonic acid [extracellular]
   MetaNetX MNXR142770

2650. transport of eumelanin (cytosol to extracellular) (MAR09659)
   eumelanin [cytosol] <-> eumelanin [extracellular]

2651. transport of 1,2-diacylglycerol-LD-TAG pool (cytosol to Golgi apparatus) (MAR09664)
   1,2-diacylglycerol-LD-TAG pool [Golgi apparatus] -> 1,2-diacylglycerol-LD-TAG pool [cytosol]

2652. transport of AMP (cytosol to Golgi apparatus) (MAR09665)
   AMP [Golgi apparatus] <-> AMP [cytosol]
   MetaNetX MNXR95830

2653. transport of phosphatidate-LD-PC pool (cytosol to Golgi apparatus) (MAR09666)
   phosphatidate-LD-PC pool [Golgi apparatus] -> phosphatidate-LD-PC pool [cytosol]

2654. phosphatidate-LD-PC pool transport(Cytosol to Mitochondria) (MAR10052)
   phosphatidate-LD-PC pool [cytosol] <-> phosphatidate-LD-PC pool [mitochondria]

2655. transport of n5m2masn (cytosol to Golgi apparatus) (MAR09667)
   n5m2masn [Golgi apparatus] <-> n5m2masn [cytosol]
   MetaNetX MNXR142777

2656. transport of n5m2masn (cytosol to extracellular) (MAR09648)
   n5m2masn [cytosol] <-> n5m2masn [extracellular]
   MetaNetX MNXR142777